Pathway: Biosynthesis of siderophore group nonribosomal peptides - Acinetobacter baumannii AYE
KEGG pathway aby01053
Organism: Acinetobacter baumannii AYE (Prokaryotes > Bacteria > other Gammaproteobacteria > Acinetobacter)
Projected from a reference pathway through KEGG orthologs, so not all of it need apply to this organism.
Class: Metabolism > Metabolism of terpenoids and polyketides

## Reactions
* Chorismate <=> Isochorismate (R01717, EC 5.4.4.2). Catalysed by isochorismate synthase: basJ (ABAYE1104).
* Isochorismate => (2S,3S)-2,3-Dihydro-2,3-dihydroxybenzoate. Isochorismate + H2O <=> (2S,3S)-2,3-Dihydro-2,3-dihydroxybenzoate + Pyruvate (R03037, EC 3.3.2.1). Catalysed by bifunctional isochorismate lyase / aryl carrier protein: basF (ABAYE1097), ABAYE1888.
* (2S,3S)-2,3-Dihydro-2,3-dihydroxybenzoate => 2,3-Dihydroxybenzoate. (2S,3S)-2,3-Dihydro-2,3-dihydroxybenzoate + NAD+ <=> 2,3-Dihydroxybenzoate + NADH + H+ (R01505, EC 1.3.1.28). Catalysed by 2,3-dihydro-2,3-dihydroxybenzoate dehydrogenase: ABAYE1889.
* 2,3-Dihydroxybenzoate => Enterochelin. 6 ATP + 3 2,3-Dihydroxybenzoate + 3 L-Serine <=> Enterochelin + 6 AMP + 6 Diphosphate (R07644, EC 6.3.2.14). Catalysed by bifunctional isochorismate lyase / aryl carrier protein: basF, ABAYE1888; enterobactin synthetase component D / holo-[acyl-carrier protein] synthase: ABAYE1103; 2,3-dihydroxybenzoate---[aryl-carrier protein] ligase: basE (ABAYE1096).
